TRANSPORT, EXTRACELLULAR in an organism or community that the file does not name (part 7 of 8)
Subsystem of model_iCHO2291 (LewisLabUCSD/iCHO3K), a genome-scale metabolic model of an organism or community that the file does not name. It holds 1343 reactions and 325 genes.

930. Lipoate transport via sodium symport (LIPOti)
   H2O [cytosol] + ATP(4-) [cytosol] + 2 Sodium (1+) [extracellular space] + Lipoate [extracellular space] → proton [cytosol] + ADP(3-) [cytosol] + hydrogenphosphate [cytosol] + 2 Sodium (1+) [cytosol] + Lipoate [cytosol]
   Genes: 100765026

931. Na+-Cl- cotransport (NCCt)
   Sodium (1+) [extracellular space] + Chloride [extracellular space] → Sodium (1+) [cytosol] + Chloride [cytosol]
   Genes: 100758081

932. Pantothenate sodium symporter  II (PNTOt1)
   2 Sodium (1+) [extracellular space] + (R)-Pantothenate [extracellular space] → 2 Sodium (1+) [cytosol] + (R)-Pantothenate [cytosol]
   Genes: 100765026

933. Transport of (R)-Pantothenate (PNTOte)
   (R)-Pantothenate [extracellular space] ⇌ (R)-Pantothenate [cytosol]

934. Pantothenate sodium symporter II (PNTOt5)
   H2O [cytosol] + ATP(4-) [cytosol] + 2 Sodium (1+) [extracellular space] + (R)-Pantothenate [extracellular space] → proton [cytosol] + ADP(3-) [cytosol] + hydrogenphosphate [cytosol] + 2 Sodium (1+) [cytosol] + (R)-Pantothenate [cytosol]
   Genes: 100765026

935. Resistance-Nodulation-Cell Division (RND) TCDB:2.A.65.1.1 (RND214)
   Sodium (1+) [extracellular space] + bilirubin(2-) [extracellular space] → Sodium (1+) [cytosol] + bilirubin(2-) [cytosol]

936. 2-deoxyadenosine Transporter, extracellular (DAD2te)
   Sodium (1+) [extracellular space] + 2-deoxyadenosine [extracellular space] → Sodium (1+) [cytosol] + 2-deoxyadenosine [cytosol]
   Genes: 100751684

937. deoxyadenosine transport via diffusion (DADNt4)
   2-deoxyadenosine [extracellular space] ⇌ 2-deoxyadenosine [cytosol]
   Genes: 100761966

938. 2-deoxycytidine Transporter, extracellular (DCYTte)
   Sodium (1+) [extracellular space] + 2'-deoxycytidine [extracellular space] → Sodium (1+) [cytosol] + 2'-deoxycytidine [cytosol]
   Genes: 100751684

939. deoxycytidine transport via diffusion (DCYTt)
   2'-deoxycytidine [extracellular space] ⇌ 2'-deoxycytidine [cytosol]
   Genes: 100761966

940. Deoxyguanosine Transporter, extracellular (DGSNte)
   Sodium (1+) [extracellular space] + Deoxyguanosine [extracellular space] → Sodium (1+) [cytosol] + Deoxyguanosine [cytosol]
   Genes: 100751684

941. deoyguanosine transport via diffusion (DGSNt)
   Deoxyguanosine [extracellular space] ⇌ Deoxyguanosine [cytosol]
   Genes: 100761966

942. Aspartate extracellular major facillitator (ASPt2e)
   Sodium (1+) [extracellular space] + L-aspartate(1-) [extracellular space] → Sodium (1+) [cytosol] + L-aspartate(1-) [cytosol]

943. exit of taurine from the enterocytes (TAURCHAe)
   Taurine; 2-aminoethanesulfonic acid [cytosol] → Taurine; 2-aminoethanesulfonic acid [extracellular space]

944. transport of taurine into the intestinal cells by beta transport system (TAUBETAtc)
   2 Sodium (1+) [extracellular space] + Chloride [extracellular space] + Taurine; 2-aminoethanesulfonic acid [extracellular space] → 2 Sodium (1+) [cytosol] + Chloride [cytosol] + Taurine; 2-aminoethanesulfonic acid [cytosol]
   Genes: 100765478

945. transport of taurine into the intestinal cells by PAT1 (TAUPAT1c)
   proton [extracellular space] + Taurine; 2-aminoethanesulfonic acid [extracellular space] → proton [cytosol] + Taurine; 2-aminoethanesulfonic acid [cytosol]

946. SO4 transport ABC (SO4tabc)
   H2O [cytosol] + ATP(4-) [cytosol] + sulfate [cytosol] → proton [cytosol] + ADP(3-) [cytosol] + hydrogenphosphate [cytosol] + sulfate [extracellular space]

947. sulfate transport via bicarbonate countertransport (SO4HCOtex)
   2 Bicarbonate [cytosol] + sulfate [extracellular space] → 2 Bicarbonate [extracellular space] + sulfate [cytosol]
   Genes: (103159861) or (100757051) or (100760402) or (100764091)

948. sulfate transport via oxalate countertransport (2:1) (SO4OXAtex2)
   oxalate(2-) [cytosol] + 2 sulfate [extracellular space] → oxalate(2-) [extracellular space] + 2 sulfate [cytosol]
   Genes: (100760402) or (103159861) or (100762932)

949. oxalate transport via bicarbonate countertransport (OXAHCOtex)
   2 Bicarbonate [cytosol] + oxalate(2-) [extracellular space] → 2 Bicarbonate [extracellular space] + oxalate(2-) [cytosol]
   Genes: (103159861) or (100757051) or (100760402) or (100767475)

950. chloride transport via oxalate countertransport (2:1) (CLOXAtex2)
   2 Chloride [extracellular space] + oxalate(2-) [cytosol] → 2 Chloride [cytosol] + oxalate(2-) [extracellular space]
   Genes: 100760402

951. Norepinephrine uniport (NRPPHRtu)
   Norepinephrine [extracellular space] ⇌ Norepinephrine [cytosol]
   Genes: (100763775) or (100761164)

952. Noradrenaline secretion via secretory vesicle (ATP driven) (NRPPHRVESSEC)
   2 H2O [cytosol] + 2 ATP(4-) [cytosol] + 3 Norepinephrine [cytosol] → 2 proton [cytosol] + 2 ADP(3-) [cytosol] + 2 hydrogenphosphate [cytosol] + 3 Norepinephrine [extracellular space]
   Genes: (100755842) or (100774860)

953. Serotonin uniport (SRTNtu)
   serotonin(1+) [extracellular space] ⇌ serotonin(1+) [cytosol]
   Genes: 100761164

954. Postulated ortorate transport reaction (OROTte)
   Orotate [extracellular space] ⇌ Orotate [cytosol]

955. ATP-binding Cassette (ABC) TCDB:3.A.1.208.7 (URATEabc)
   H2O [cytosol] + ATP(4-) [cytosol] + Urate [cytosol] → proton [cytosol] + ADP(3-) [cytosol] + hydrogenphosphate [cytosol] + Urate [extracellular space]

956. urate export from cytosol (URATEt)
   Urate [cytosol] → Urate [extracellular space]
   Genes: 100754527

957. retinoic acid transport (RETNt)
   all-trans-retinoate [cytosol] ⇌ all-trans-retinoate [extracellular space]

958. bile acid intracellular transport (TCHOLAte)
   taurocholic acid [extracellular space] ⇌ taurocholic acid [cytosol]
   Genes: 100753765 or 100751085

959. Organic anion transporter 5 Utilized transport (PROSTI2t5e)
   prostaglandin I2(1-) [extracellular space] ⇌ prostaglandin I2(1-) [cytosol]
   Genes: 100758921

960. Organic anion transporter 5 Utilized transport (PROSTGH2t5e)
   prostaglandin H2(1-) [extracellular space] ⇌ prostaglandin H2(1-) [cytosol]
   Genes: 100758921

961. prostaglandin uniport (PROSTGE2t2)
   prostaglandin E2(1-) [extracellular space] ⇌ prostaglandin E2(1-) [cytosol]
   Genes: (100761164) or (100763203)

962. prostaglandine E2 transport (ATP-dependent) (PROSTGE2t3)
   H2O [cytosol] + ATP(4-) [cytosol] + prostaglandin E2(1-) [cytosol] → proton [cytosol] + ADP(3-) [cytosol] + hydrogenphosphate [cytosol] + prostaglandin E2(1-) [extracellular space]
   Genes: 100766754

963. prostaglandine E1 transport (ATP-dependent) (PROSTGE1t3)
   H2O [cytosol] + ATP(4-) [cytosol] + prostaglandin E1(1-) [cytosol] → proton [cytosol] + ADP(3-) [cytosol] + hydrogenphosphate [cytosol] + prostaglandin E1(1-) [extracellular space]
   Genes: 100766754

964. Organic anion transporter 5 Utilized transport (PROSTGE1t5e)
   prostaglandin E1(1-) [extracellular space] ⇌ prostaglandin E1(1-) [cytosol]
   Genes: 100758921

965. Organic anion transporter 5 Utilized transport (PROSTGD2t5e)
   prostaglandin D2(1-) [extracellular space] ⇌ prostaglandin D2(1-) [cytosol]
   Genes: 100758921

966. Organic anion transporter 5 Utilized transport (LEUKTRC4t5e)
   leukotriene C4(2-) [extracellular space] ⇌ leukotriene C4(2-) [cytosol]
   Genes: 100758921

967. hydroxylated testosterone transport (6HTSTSTERONEte)
   6 beta hydroxy testosterone [cytosol] ⇌ 6 beta hydroxy testosterone [extracellular space]

968. L-arabinitol transport via passive diffusion (ABTti)
   L-arabinitol [cytosol] → L-arabinitol [extracellular space]

969. acetaldehyde reversible transport (ACALDt)
   acetaldehyde [extracellular space] ⇌ acetaldehyde [cytosol]

970. acetyl-coa transport (ACCOAgt)
   Acetyl-CoA [cytosol] ⇌ Acetyl-CoA [Golgi apparatus]
   Genes: 100756415

971. acetone transport via proton symport (ACETONEt2)
   proton [extracellular space] + Acetone [extracellular space] ⇌ proton [cytosol] + Acetone [cytosol]
   Genes: (100775004) or (100772122) or (100768407)

972. blood group intracellular transport (ACGALFUCGALACGALFUC12GAL14ACGLCGALGLUSIDEte)
   Type IIIA glycolipid [extracellular space] ⇌ Type IIIA glycolipid [cytosol]

973. blood group intracellular transport (ACGALFUCGALACGALFUCGALACGLCGAL14ACGLCGALGLUSIDEte)
   Type IIIAb [extracellular space] ⇌ Type IIIAb [cytosol]

974. acn13acngalgbside hs transport (ACN13ACNGALGBSIDEte)
   sialyl (1,3) sialyl (2,6) galactosylgloboside [cytosol] ⇌ sialyl (1,3) sialyl (2,6) galactosylgloboside [extracellular space]

975. acn23acngalgbside transport (ACN23ACNGALGBSIDEte)
   sialyl (2,3) sialyl (2,6) galactosylgloboside [cytosol] ⇌ sialyl (2,3) sialyl (2,6) galactosylgloboside [extracellular space]

976. blood group intracellular transport (ACNACNGAL14ACGLCGALGLUSIDEte)
   3',8'-LD1 [extracellular space] ⇌ 3',8'-LD1 [cytosol]

977. acnacngalgbside hs transport (ACNACNGALGBSIDEte)
   disialyl galactosylgloboside [cytosol] ⇌ disialyl galactosylgloboside [extracellular space]

978. blood group intracellular transport (ACNGALACGLCGAL14ACGLCGALGLUSIDEte)
   VI3NeuAc-nLc6Cer [extracellular space] ⇌ VI3NeuAc-nLc6Cer [cytosol]

979. adenine reversible transport, cytosol (ADEt)
   adenine [extracellular space] ⇌ adenine [cytosol]
   Genes: (100761966) or (100754792)

980. ADPribose transport (ADPRIBt)
   ADPribose [extracellular space] → ADPribose [cytosol]
   Genes: 100773187

981. Adrenaline secretion via secretory vesicle (ATP driven) (ADRNLPVESSEC)
   2 H2O [cytosol] + 2 ATP(4-) [cytosol] + 3 Adrenaline [cytosol] → 2 proton [cytosol] + 2 ADP(3-) [cytosol] + 2 hydrogenphosphate [cytosol] + 3 Adrenaline [extracellular space]
   Genes: (100755842) or (100774860)

982. xenobiotic transport (AFLATOXINte)
   aflatoxin B1 [extracellular space] ⇌ aflatoxin B1 [cytosol]

983. glucuronidated compound transport (AHANDROSTANGLCte)
   H2O [cytosol] + ATP(4-) [cytosol] + 3alpha-hydroxy-5beta-androstan-17-one 3-glucosiduronic acid [cytosol] → proton [cytosol] + ADP(3-) [cytosol] + hydrogenphosphate [cytosol] + 3alpha-hydroxy-5beta-androstan-17-one 3-glucosiduronic acid [extracellular space]
   Genes: 100689208

984. Transport of S-adenosyl-L-homocysteine (AHCYSte)
   S-Adenosyl-L-homocysteine [extracellular space] ⇌ S-Adenosyl-L-homocysteine [cytosol]

985. Transport of 5-amino-1-(5-phospho-D-ribosyl)imidazole-4-carboxamide(2-) (AICARte)
   5-Amino-1-(5-Phospho-D-ribosyl)imidazole-4-carboxamide [extracellular space] ⇌ 5-Amino-1-(5-Phospho-D-ribosyl)imidazole-4-carboxamide [cytosol]

986. 1-alkyl 2-acylglycerol 3-phosphocholine transport (AK2LGCHOLt)
   1-alkyl 2-lysoglycerol 3-phosphocholine [extracellular space] ⇌ 1-alkyl 2-lysoglycerol 3-phosphocholine [cytosol]

987. transport of Alanylalanine by the apical PEPT1 amino acid transporters across the brush border cells of the enterocytes of the intestine and renal cells (ALAALAPEPT1tc)
   proton [extracellular space] + D-Alanyl-D-alanine [extracellular space] → proton [cytosol] + D-Alanyl-D-alanine [cytosol]
   Genes: 100760826

988. aldosterone transport (ALDSTRNte)
   aldosterone [cytosol] ⇌ aldosterone [extracellular space]

989. glucuronidated compound transport (ANDRSTRNGLCte)
   H2O [cytosol] + ATP(4-) [cytosol] + androsterone 3-glucosiduronic acid [cytosol] → proton [cytosol] + ADP(3-) [cytosol] + hydrogenphosphate [cytosol] + androsterone 3-glucosiduronic acid [extracellular space]
   Genes: 100689208

990. androsterone transport (ANDRSTRNte)
   androsterone [extracellular space] ⇌ androsterone [cytosol]

991. Transport of anthranilate (ANTHte)
   anthranilate [extracellular space] ⇌ anthranilate [cytosol]

992. xenobiotic transport (ANTIPYRENEte)
   antipyrine [extracellular space] ⇌ antipyrine [cytosol]

993. xenobiotic transport (APNNOXte)
   alpha-pinene oxide [extracellular space] ⇌ alpha-pinene oxide [cytosol]

994. xenobiotic transport (APPNNte)
   (+)-alpha-pinene [extracellular space] ⇌ (+)-alpha-pinene [cytosol]

995. hydroxyprogesterone transport (APRGSTRNte)
   (20S)-20-hydroxypregn-4-en-3-one [extracellular space] ⇌ (20S)-20-hydroxypregn-4-en-3-one [cytosol]

996. Aquacob(III)alamin uptake (AQCOBALt)
   Aquacob(III)alamin [extracellular space] → Aquacob(III)alamin [cytosol]

997. L-arabinoase extracellular transport (ARAB_Lt)
   L-arabinose [extracellular space] ⇌ L-arabinose [cytosol]

998. transport of 3-hydroxy butyryl carnitine into extra cellular space (BCRNe)
   3-hydroxy butyryl carnitine [cytosol] → 3-hydroxy butyryl carnitine [extracellular space]

999. benzoate transport (diffusion) (BZt)
   benzoate [extracellular space] ⇌ benzoate [cytosol]

1000. transport of sebacoyl carnitine into extra cellular space (C10DCe)
   sebacoyl carnitine; decanedioyl carnitin [cytosol] → sebacoyl carnitine; decanedioyl carnitin [extracellular space]

1001. transport of butyryl carnitine into the extra cellular space (C4CRNe)
   butyryl carnitine [cytosol] → butyryl carnitine [extracellular space]

1002. transport of succinyl carnitine into the extra cellular space (C4DCe)
   succinyl carnitine [cytosol] → succinyl carnitine [extracellular space]

1003. transport of adipoyl carnitine into the extra cellular fluid (C6DCe)
   adipoyl carnitine; 5-Carboxypentanoyl carnitine [cytosol] → adipoyl carnitine; 5-Carboxypentanoyl carnitine [extracellular space]

1004. transport of octanoyl carnitine into the extra cellular space (C8CRNe)
   octanoyl carnitine [cytosol] → octanoyl carnitine [extracellular space]

1005. transport of suberyl carnitine into the extra cellular space (C8DCe)
   suberyl carnitine; octanedioyl carnitine [cytosol] → suberyl carnitine; octanedioyl carnitine [extracellular space]

1006. cAMP transport (ATP-dependent) (CAMPt)
   H2O [cytosol] + ATP(4-) [cytosol] + 3',5'-cyclic AMP(1-) [cytosol] → proton [cytosol] + ADP(3-) [cytosol] + hydrogenphosphate [cytosol] + 3',5'-cyclic AMP(1-) [extracellular space]
   Genes: (100766754) or (100774121)

1007. beta-carotene transport via diffusion (CAROtr)
   beta-carotene [extracellular space] ⇌ beta-carotene [cytosol]

1008. transport of L-Carnosine by the apical PEPT1 amino acid transporters across the brush border cells of the enterocytes of the intestine and renal cells (CARPEPT1tc)
   proton [extracellular space] + carnosine [extracellular space] → proton [cytosol] + carnosine [cytosol]

1009. xenobiotic transport (CARVEOLte)
   (-)-trans-carveol [extracellular space] ⇌ (-)-trans-carveol [cytosol]

1010. Transport of N-carbamoyl-L-aspartate (CBASPte)
   N-Carbamoyl-L-aspartate [extracellular space] ⇌ N-Carbamoyl-L-aspartate [cytosol]

1011. release of B12 by simple diffusion (CBLTDe)
   adenosylcobalamin [cytosol] ⇌ adenosylcobalamin [extracellular space]

1012. Calcitroic acid transport from cytosol (CCA_D3t)
   1-alpha,24R,25-Trihydroxyvitamin D3 [cytosol] → 1-alpha,24R,25-Trihydroxyvitamin D3 [extracellular space]

1013. Cys-Gly transport in via proton symport (CGLYt3_2_)
   2 proton [extracellular space] + L-cysteinylglycine [extracellular space] → 2 proton [cytosol] + L-cysteinylglycine [cytosol]
   Genes: 100766001

1014. cGMP transport (ATP-dependent) (CGMPt)
   H2O [cytosol] + ATP(4-) [cytosol] + 3',5'-cyclic GMP(1-) [cytosol] → proton [cytosol] + ADP(3-) [cytosol] + hydrogenphosphate [cytosol] + 3',5'-cyclic GMP(1-) [extracellular space]
   Genes: (100766754) or (100774121)

1015. hydrolysis of cholesterol ester by cholesterol esterase (CHOLESTle), EC 3.1.1.13
   H2O + cholesterol ester → proton + cholesterol + Hexadecanoate (n-C16:0)  (extracellular space)
   Genes: 100759060

1016. CHOLESTTDe vesicular transport (CHOLESTTDe)
   cholesterol [cytosol] ⇌ cholesterol [extracellular space]

1017. cholesterol efflux (ATP depedent) (CHSTEROLt)
   H2O [cytosol] + ATP(4-) [cytosol] + cholesterol [cytosol] → proton [cytosol] + ADP(3-) [cytosol] + hydrogenphosphate [cytosol] + cholesterol [extracellular space]
   Genes: (100761226) or (100764464)

1018. fatty acid transport via diffusion (CLPNDt)
   clupanodonic acid; all-cis-7,10,13,16,19-docosapentaenoic acid [extracellular space] ⇌ clupanodonic acid; all-cis-7,10,13,16,19-docosapentaenoic acid [cytosol]

1019. CO2 transporter via diffusion (CO2t)
   CO2 [extracellular space] ⇌ CO2 [cytosol]
   Genes: 100773231

1020. Transport of q10 (Coqe)
   ubiquinone-10 [extracellular space] ⇌ ubiquinone-10 [cytosol]

1021. CO transporter via diffusion (COt)
   carbon monoxide [cytosol] ⇌ carbon monoxide [extracellular space]

1022. xenobiotic transport (COUMARINte)
   Coumarin; 2H-1-Benzopyran-2-one [extracellular space] ⇌ Coumarin; 2H-1-Benzopyran-2-one [cytosol]

1023. crmp hs transport (CRMPte)
   ceramide 1-phosphate(2-) [cytosol] ⇌ ceramide 1-phosphate(2-) [extracellular space]

1024. cortisol transport (CRTSLt)
   cortisol [extracellular space] ⇌ cortisol [cytosol]

1025. corticosterone transport (CRTSTRNt)
   corticosterone [extracellular space] ⇌ corticosterone [cytosol]

1026. cytosine transport via facilated diffusion (CSNt)
   cytosine [extracellular space] ⇌ cytosine [cytosol]
   Genes: 100761966

1027. chondroitin sulfate A transport, golgi to extracellular (CSPG_At)
   chondroitin sulfate A (GalNAc4S-GlcA) proteoglycan [Golgi apparatus] → chondroitin sulfate A (GalNAc4S-GlcA) proteoglycan [extracellular space]

1028. chondroitin sulfate B transport, golgi to extracellular (CSPG_Bt)
   chondroitin sulfate B / dermatan sulfate (IdoA2S-GalNAc4S) proteoglycan [Golgi apparatus] → chondroitin sulfate B / dermatan sulfate (IdoA2S-GalNAc4S) proteoglycan [extracellular space]

1029. chondroitin sulfate C transport, golgi to extracellular (CSPG_Ct)
   chondroitin sulfate C (GalNAc6S-GlcA) proteoglycan [Golgi apparatus] → chondroitin sulfate C (GalNAc6S-GlcA) proteoglycan [extracellular space]

1030. chondroitin sulfate D transport, golgi to extracellular (CSPG_Dt)
   chondroitin sulfate D (GlcNAc6S-GlcA2S) proteoglycan [Golgi apparatus] → chondroitin sulfate D (GlcNAc6S-GlcA2S) proteoglycan [extracellular space]

1031. chondroitin sulfate E transport, golgi to extracellular (CSPG_Et)
   chondroitin sulfate E (GalNAc4,6diS-GlcA) proteoglycan [Golgi apparatus] → chondroitin sulfate E (GalNAc4,6diS-GlcA) proteoglycan [extracellular space]

1032. Cyanide transport via diffusion (extracellular to cytosol) (CYANt)
   hydrogen cyanide [extracellular space] ⇌ hydrogen cyanide [cytosol]

1033. D-3-amino-isobutyrate transport (D_3AIBt)
   D-3-Amino-isobutanoate [cytosol] → D-3-Amino-isobutanoate [extracellular space]

1034. D-lactate transport via proton symport (D_LACt2)
   proton [extracellular space] + (R)-lactate [extracellular space] ⇌ proton [cytosol] + (R)-lactate [cytosol]
   Genes: (100768407) or (100775004) or (100756769) or (100772122) or (100757367)

1035. diacylglycerol transport (DAGt)
   diglyceride [extracellular space] ⇌ diglyceride [cytosol]

1036. fatty acid transport via diffusion (DCSPTN1t)
   docosa-4,7,10,13,16-pentaenoic acid [extracellular space] ⇌ docosa-4,7,10,13,16-pentaenoic acid [cytosol]

1037. transport of 3-hydroxydodecanoyl carnitine into extra cellular space (DDCRNe)
   3-hydroxydodecanoylcarnitine [cytosol] → 3-hydroxydodecanoylcarnitine [extracellular space]

1038. debrisoquine uniport (DEBRISOQUINEt)
   Debrisoquine c [extracellular space] ⇌ Debrisoquine c [cytosol]
   Genes: 100761164

1039. transport of 3-hydroxydecanoyl carnitine into extra cellular space (DECCRNe)
   3-hydroxydecanoylcarnitine [cytosol] → 3-hydroxydecanoylcarnitine [extracellular space]

1040. dehydroascorbate transport (uniport) (DHAAt1r)
   dehydroascorbic acid [extracellular space] ⇌ dehydroascorbic acid [cytosol]
   Genes: (100770570) or (100766656) or (100753506)

1041. digalsgalside hs transport (DIGALSGALSIDEte)
   Digalactosylceramidesulfate [cytosol] ⇌ Digalactosylceramidesulfate [extracellular space]

1042. deoxyinosine transport via diffusion (DINt)
   Deoxyinosine [extracellular space] ⇌ Deoxyinosine [cytosol]
   Genes: 100761966

1043. xenobiotic transport (DMANTIPYRINEte)
   demethylated antipyrine [extracellular space] ⇌ demethylated antipyrine [cytosol]

1044. 2,6 dimethylheptanoyl carnitine transport (DMHPTCRNte)
   2,6 dimethylheptanoyl carnitine [cytosol] ⇌ 2,6 dimethylheptanoyl carnitine [extracellular space]

1045. uptake of docosanoic acid by cells by diffusion (DOCOSACTDe)
   Behenate, Docosanoate [extracellular space] ⇌ Behenate, Docosanoate [cytosol]

1046. Dopamine 3-0-sulfate transport (diffusion) (DOPASFt)
   dopamine 3-O-sulfate [cytosol] → dopamine 3-O-sulfate [extracellular space]

1047. deoxyribose transport via diffusion (DRIBt)
   2-deoxy-D-ribose [extracellular space] ⇌ 2-deoxy-D-ribose [cytosol]

1048. deoxyuridine transport via diffusion (DURIt)
   Deoxyuridine [extracellular space] ⇌ Deoxyuridine [cytosol]
   Genes: 100761966

1049. xenobiotic transport (EAFLATOXINte)
   aflatoxin B1 exo-8,9-epoxide [extracellular space] ⇌ aflatoxin B1 exo-8,9-epoxide [cytosol]

1050. xenobiotic transport (EBASTINEOHte)
   hydroxylated ebastine [extracellular space] ⇌ hydroxylated ebastine [cytosol]

1051. xenobiotic transport (EBASTINEte)
   Ebastine c [extracellular space] ⇌ Ebastine c [cytosol]

1052. fatty acid transport via diffusion (EICOSTETt)
   eicosatetranoic acid [extracellular space] ⇌ eicosatetranoic acid [cytosol]

1053. estradiol transport (ESTRADIOLt)
   Estradiol c [extracellular space] ⇌ Estradiol c [cytosol]

1054. glucuronidated compound transport (ESTRIOLGLCte)
   H2O [cytosol] + ATP(4-) [cytosol] + 16-Glucuronide-estriol [cytosol] → proton [cytosol] + ADP(3-) [cytosol] + hydrogenphosphate [cytosol] + 16-Glucuronide-estriol [extracellular space]
   Genes: (100689208) or (100773221)

1055. ABC transporter (ESTRONEGLCt)
   H2O [cytosol] + ATP(4-) [cytosol] + estrone 3-glucosiduronic acid [cytosol] → proton [cytosol] + ADP(3-) [cytosol] + hydrogenphosphate [cytosol] + estrone 3-glucosiduronic acid [extracellular space]
   Genes: 100767558

1056. ethanol reversible transport (ETOHt)
   ethanol [extracellular space] ⇌ ethanol [cytosol]

1057. uptake of food iron by DMT1 transporter (FE2DMT1)
   proton [extracellular space] + Fe2+ [extracellular space] → proton [cytosol] + Fe2+ [cytosol]
   Genes: 100764508

1058. iron (II) transport (FE2t)
   Fe2+ [extracellular space] → Fe2+ [cytosol]

1059. transport of ferrous iron into blood (FE3MTP1)
   Fe3+ [cytosol] → Fe3+ [extracellular space]
   Genes: 100770310

1060. FMNALKPle
   H2O + FMN → hydrogenphosphate + Riboflavin  (extracellular space)
   Genes: 100773599

1061. Riboflavin postulated transport reaction, extracellular (RIBFLVte)
   Riboflavin [extracellular space] ⇌ Riboflavin [cytosol]
   Genes: 100759942

1062. release of riboflavin into the portal blood. (RIBFLVt4)
   H2O [cytosol] + ATP(4-) [cytosol] + Riboflavin [cytosol] → proton [cytosol] + ADP(3-) [cytosol] + hydrogenphosphate [cytosol] + Riboflavin [extracellular space]

1063. riboflavin transport (ATP dependent) (RIBFLVt3)
   H2O [cytosol] + ATP(4-) [cytosol] + Riboflavin [extracellular space] → proton [cytosol] + ADP(3-) [cytosol] + hydrogenphosphate [cytosol] + Riboflavin [cytosol]
   Genes: 100759942

1064. riboflavin transport inout via proton symport (RIBFLVt6)
   proton [extracellular space] + Riboflavin [extracellular space] → proton [cytosol] + Riboflavin [cytosol]
   Genes: 100755690

1065. blood group intracellular transport (FUC13GALACGLCGAL14ACGLCGALGLUSIDEte)
   III3Fuc-nLc6Cer [extracellular space] ⇌ III3Fuc-nLc6Cer [cytosol]

1066. blood group intracellular transport (FUC14GALACGLCGALGLUSIDEte)
   Lea glycolipid [extracellular space] ⇌ Lea glycolipid [cytosol]

1067. blood group intracellular transport (FUCACGALFUCGALACGLCGALGLUSIDEte)
   (Gal)2 (GalNAc)1 (Glc)1 (GlcNAc)1 (LFuc)2 (Cer)1 [extracellular space] ⇌ (Gal)2 (GalNAc)1 (Glc)1 (GlcNAc)1 (LFuc)2 (Cer)1 [cytosol]

1068. blood group intracellular transport (FUCACNGAL14ACGLCGALGLUSIDEte)
   IV3-a-NeuAc,III3-a-Fuc-nLc4Cer [extracellular space] ⇌ IV3-a-NeuAc,III3-a-Fuc-nLc4Cer [cytosol]

1069. blood group intracellular transport (FUCACNGALACGLCGALGLUSIDEte)
   IV3-a-Neu5Ac,III4-a-Fuc-Lc4Cer [extracellular space] ⇌ IV3-a-Neu5Ac,III4-a-Fuc-Lc4Cer [cytosol]

1070. blood group intracellular transport (FUCFUC12GAL14ACGLCGALGLUSIDEte)
   Ley glycolipid [extracellular space] ⇌ Ley glycolipid [cytosol]

1071. blood group intracellular transport (FUCFUC132GALACGLCGAL14ACGLCGALGLUSIDEte)
   V3Fuc,III3Fuc-nLc6Cer [extracellular space] ⇌ V3Fuc,III3Fuc-nLc6Cer [cytosol]

1072. blood group intracellular transport (FUCFUCFUCGALACGLC13GALACGLCGAL14ACGLCGALGLUSIDEte)
   (Gal)4 (Glc)1 (GlcNAc)3 (LFuc)3 (Cer)1 [extracellular space] ⇌ (Gal)4 (Glc)1 (GlcNAc)3 (LFuc)3 (Cer)1 [cytosol]

1073. blood group intracellular transport (FUCFUCFUCGALACGLCGAL14ACGLCGALGLUSIDEte)
   (Gal)3 (Glc)1 (GlcNAc)2 (LFuc)3 (Cer)1 [extracellular space] ⇌ (Gal)3 (Glc)1 (GlcNAc)2 (LFuc)3 (Cer)1 [cytosol]

1074. blood group intracellular transport (FUCFUCGALACGLCGALGLUSIDEte)
   Leb glycolipid [extracellular space] ⇌ Leb glycolipid [cytosol]

1075. blood group intracellular transport (FUCGAL14ACGLCGALGLUSIDEte)
   Lacto-N-fucopentaosyl III ceramide [extracellular space] ⇌ Lacto-N-fucopentaosyl III ceramide [cytosol]

1076. blood group intracellular transport (FUCGALFUCGALACGLCGALGLUSIDEte)
   (Gal)3 (Glc)1 (GlcNAc)1 (LFuc)2 (Cer)1 [extracellular space] ⇌ (Gal)3 (Glc)1 (GlcNAc)1 (LFuc)2 (Cer)1 [cytosol]

1077. fucgalgbside hs transport (FUCGALGBSIDEte)
   fucosyl galactosylgloboside [cytosol] ⇌ fucosyl galactosylgloboside [extracellular space]

1078. galacglcgalgbside hs transport (GALACGLCGALGBSIDEte)
   Gal-GlcNAc-Gal globoside [cytosol] ⇌ Gal-GlcNAc-Gal globoside [extracellular space]

1079. blood group intracellular transport (GALFUC12GAL14ACGLCGALGLUSIDEte)
   (Gal)3 (Glc)1 (GlcNAc)1 (LFuc)1 (Cer)1 [extracellular space] ⇌ (Gal)3 (Glc)1 (GlcNAc)1 (LFuc)1 (Cer)1 [cytosol]

1080. blood group intracellular transport (GALFUCGALACGLCGAL14ACGLCGALGLUSIDEte)
   (Gal)4 (Glc)1 (GlcNAc)2 (LFuc)1 (Cer)1 [extracellular space] ⇌ (Gal)4 (Glc)1 (GlcNAc)2 (LFuc)1 (Cer)1 [cytosol]

1081. blood group intracellular transport (GALGALFUCFUCGALACGLCGALACGLCGAL14ACGLCGALGLUSIDEte)
   (Gal)6 (Glc)1 (GlcNAc)3 (LFuc)2 (Cer)1 [extracellular space] ⇌ (Gal)6 (Glc)1 (GlcNAc)3 (LFuc)2 (Cer)1 [cytosol]

1082. galgalgalthcrm hs transport (GALGALGALTHCRMte)
   Gal-Gal-Gal-Gal-Gal-Glc-Cer [cytosol] ⇌ Gal-Gal-Gal-Gal-Gal-Glc-Cer [extracellular space]

1083. glucosamine transport (uniport) (GAMt1r)
   D-Glucosamine [extracellular space] ⇌ D-Glucosamine [cytosol]
   Genes: (100753506) or (100750908) or (100766656)

1084. globoside transport (GBSIDEte)
   globoside [cytosol] ⇌ globoside [extracellular space]

1085. gd1b2 hs transport (GD1B2te)
   GD1beta [cytosol] ⇌ GD1beta [extracellular space]

1086. gd1c hs transport (GD1Cte)
   GD1c [cytosol] ⇌ GD1c [extracellular space]

1087. glucose transport via membrane vesicle (GLCMter)
   D-glucose [endoplasmic reticulum] → D-glucose [extracellular space]

1088. L-glycerate export (GLYC_St)
   (S)-Glycerate [cytosol] → (S)-Glycerate [extracellular space]

1089. glycerol transport via channel (GLYCt)
   Glycerol [cytosol] ⇌ Glycerol [extracellular space]
   Genes: (100751558) or (100772598) or (100760137) or (100758981)

1090. transport of Glycyl-glycine by the apical PEPT1 amino acid transporters across the brush border cells of the enterocytes of the intestine and renal cells (GLYGLYPEPT1tc)
   Glycyl-glycine [extracellular space] → Glycyl-glycine [cytosol]
   Genes: 100760826

1091. transport of Glycylleucine by the apical PEPT1 amino acid transporters across the brush border cells of the enterocytes of the intestine and renal cells (GLYLEUPEPT1tc)
   proton [extracellular space] + Glycylleucine [extracellular space] → proton [cytosol] + Glycylleucine [cytosol]
   Genes: 100760826

1092. transport of Glycylphenylalanine by the apical PEPT1 amino acid transporters across the brush border cells of the enterocytes of the intestine and renal cells (GLYPHEPEPT1tc)
   proton [extracellular space] + Glycylphenylalanine [extracellular space] → proton [cytosol] + Glycylphenylalanine [cytosol]
   Genes: 100760826

1093. transport of Glycylproline by the apical PEPT1 amino acid transporters across the brush border cells of the enterocytes of the intestine and renal cells (GLYPROPEPT1tc)
   proton [extracellular space] + Glycylproline [extracellular space] → proton [cytosol] + Glycylproline [cytosol]
   Genes: 100760826

1094. Transport of Glycylsarcosine by the apical PEPT1 amino acid transporters across the brush border cells of the enterocytes of the intestine, renal cells and brain. (GLYSARPEPT1tc)
   proton [extracellular space] + Glycylsarcosine [extracellular space] → proton [cytosol] + Glycylsarcosine [cytosol]
   Genes: 100760826

1095. gp1calpha hs transport (GP1CALPHAte)
   GP1c alpha [cytosol] ⇌ GP1c alpha [extracellular space]

1096. gp1c hs transport (GP1Cte)
   GP1c [cytosol] ⇌ GP1c [extracellular space]

1097. gq1balpha hs transport (GQ1BALPHAte)
   GQ1balpha [cytosol] ⇌ GQ1balpha [extracellular space]

1098. gq1b hs transport (GQ1Bte)
   GQ1b [cytosol] ⇌ GQ1b [extracellular space]

1099. gt1a hs transport (GT1Ate)
   GT1a [cytosol] ⇌ GT1a [extracellular space]

1100. glutathione transport via diffusion (GTHOXte)
   Oxidized glutathione [cytosol] ⇌ Oxidized glutathione [extracellular space]

1101. Guanine transport (GUAt)
   guanine [extracellular space] ⇌ guanine [cytosol]
   Genes: (100761966) or (100754792)

1102. hydrogen peroxide transport via diffusion (H2O2t)
   Hydrogen peroxide [extracellular space] ⇌ Hydrogen peroxide [cytosol]

1103. H2O transport via diffusion (H2Ot)
   H2O [extracellular space] ⇌ H2O [cytosol]
   Genes: (100767281) or (100765026) or (100752599) or (100770342) or (100751558) or (100768567) or (100772598) or (100773231) or (100760137) or (100758981) or (100762692) or (100773918) or (100773344) or (100750886)

1104. xenobiotic transport (HCOUMARINte)
   Umbelliferone; 7-Hydroxy-2H-1-Benzopyran-2-one [extracellular space] ⇌ Umbelliferone; 7-Hydroxy-2H-1-Benzopyran-2-one [cytosol]
   Genes: 100682536

1105. hydroxylated estrogen derivative transport (HESTRATRIOLte)
   4,17 dihydroxy estradiol [cytosol] ⇌ 4,17 dihydroxy estradiol [extracellular space]

1106. fatty acid transport via diffusion (HEXCt)
   Cerotate;hexacosanoate (n-C26:0) [extracellular space] ⇌ Cerotate;hexacosanoate (n-C26:0) [cytosol]

1107. hydroxyphenylacetate transport via diffusion (HPACtr)
   4-hydroxyphenylacetate [cytosol] ⇌ 4-hydroxyphenylacetate [extracellular space]

1108. fatty acid transport via diffusion (HPDCAt)
   margarate [extracellular space] ⇌ margarate [cytosol]

1109. heparan sulfate transport, golgi to extracellular (HSPGt)
   heparan sulfate proteoglycan [Golgi apparatus] → heparan sulfate proteoglycan [extracellular space]

1110. xenobiotic transport (HTAXOLte)
   6 alpha hydroxy taxol/ 6 alpha hydroxy paclitaxel [extracellular space] ⇌ 6 alpha hydroxy taxol/ 6 alpha hydroxy paclitaxel [cytosol]

1111. transport of 3-hydroxy-tetradecanoyl carnitine into extra cellular space (HTDCRNe)
   3-hydroxy-tetradecanoyl carnitine [cytosol] → 3-hydroxy-tetradecanoyl carnitine [extracellular space]

1112. Hypoxanthine transport (HYXNt)
   hypoxanthine [extracellular space] ⇌ hypoxanthine [cytosol]
   Genes: (100761966) or (100754792)

1113. L-iduronate transport, extracellular (IDOURte)
   L-iduronate [extracellular space] ⇌ L-iduronate [cytosol]

1114. transport of isovaleryl carnitine into the extra cellular space (IVCRNe)
   isovaleryl carnitine [cytosol] → isovaleryl carnitine [extracellular space]

1115. keratan sulfate II (core2) transport, golgi to extracellular (KSII_CORE2t)
   keratan sulfate II (core 2-linked) [Golgi apparatus] → keratan sulfate II (core 2-linked) [extracellular space]

1116. keratan sulfate II (core4) transport, golgi to extracellular (KSII_CORE4t)
   keratan sulfate II (core 4-linked) [Golgi apparatus] → keratan sulfate II (core 4-linked) [extracellular space]

1117. keratan sulfate I transport, golgi to extracellular (KSIt)
   keratan sulfate I [Golgi apparatus] → keratan sulfate I [extracellular space]

1118. lactose transport from Golgi to extracellular (via vesicle) (LCTStg)
   Lactose [Golgi apparatus] → Lactose [extracellular space]

1119. transport of Leucylglycine by the apical PEPT1 amino acid transporters across the brush border cells of the enterocytes of the intestine and renal cells (LEUGLYPEPT1tc)
   proton [extracellular space] + Leucylglycine [extracellular space] → proton [cytosol] + Leucylglycine [cytosol]
   Genes: 100760826

1120. leukotriene A4 transport (LEUKTRA4t)
   leukotriene A4(1-) [extracellular space] ⇌ leukotriene A4(1-) [cytosol]

1121. leukotriene B4 transport (LEUKTRB4t)
   leukotriene B4(1-) [extracellular space] ⇌ leukotriene B4(1-) [cytosol]

1122. leukotriene D4 transport (LEUKTRD4t)
   leukotriene D4(1-) [extracellular space] ⇌ leukotriene D4(1-) [cytosol]

1123. leukotriene E4 transport (LEUKTRE4t)
   leukotriene E4(1-) [extracellular space] ⇌ leukotriene E4(1-) [cytosol]

1124. leukotriene F4 transport (LEUKTRF4t)
   leukotriene F4 [extracellular space] ⇌ leukotriene F4 [cytosol]

1125. transport of Leucylleucine by the apical PEPT1 amino acid transporters across the brush border cells of the enterocytes of the intestine and renal cells (LEULEUPEPT1tc)
   proton [extracellular space] + Leucylleucine [extracellular space] → proton [cytosol] + Leucylleucine [cytosol]
   Genes: 100760826

1126. xenobiotic transport (LIMNENte)
   limonene [extracellular space] ⇌ limonene [cytosol]

1127. fatty acid transport via diffusion (LNELDCt)
   linoelaidic acid (all trans C18:2) [extracellular space] ⇌ linoelaidic acid (all trans C18:2) [cytosol]
   Genes: 100765567

1128. lysophosphatidylcholine transport (LPCHOLt)
   lysophosphatidylcholine [extracellular space] ⇌ lysophosphatidylcholine [cytosol]
   Genes: (100774195) or (100761245)

1129. monoacylglycerol 2 transport (MAGt)
   monoacylglycerol 2 [extracellular space] ⇌ monoacylglycerol 2 [cytosol]

1130. Transport of L-malate (MAL_Lte)
   (S)-malate(2-) [extracellular space] ⇌ (S)-malate(2-) [cytosol]

1131. maltose transport (uniport) (MALTt1r)
   Maltose [extracellular space] ⇌ Maltose [cytosol]
   Genes: 100770570

1132. Methanol diffusion (MEOHt2)
   methanol [extracellular space] ⇌ methanol [cytosol]

1133. metanephrine secretion via secretory vesicle (ATP driven) (MEPIVESSte)
   H2O [cytosol] + ATP(4-) [cytosol] + Metanephrine [cytosol] → proton [cytosol] + ADP(3-) [cytosol] + hydrogenphosphate [cytosol] + Metanephrine [extracellular space]

1134. 3-mercaptolactate-cysteine disulfide transport, extracellular (MERCPLACCYSt)
   3-mercaptolactate-cysteine disulfide [cytosol] → 3-mercaptolactate-cysteine disulfide [extracellular space]

1135. Methylglyoxal transport (cytosol to extracellular) (MTHGXLt)
   methylglyoxal [cytosol] → methylglyoxal [extracellular space]

1136. n2m2nmasn transport, Golgi to extracellular (N2M2NMASNt)
   N-Acetyl-beta-D-glucosaminyl-1,2-alpha-D-mannosyl-1,3-(N-acetyl-beta-D-glucosaminyl-1,2-alpha-D-mannosyl-1,6)-(N-acetyl-beta-D-glucosaminyl-1,4)-beta-D-mannosyl-1,4-N-acetyl-beta-D-glucosaminyl-R [Golgi apparatus] → N-Acetyl-beta-D-glucosaminyl-1,2-alpha-D-mannosyl-1,3-(N-acetyl-beta-D-glucosaminyl-1,2-alpha-D-mannosyl-1,6)-(N-acetyl-beta-D-glucosaminyl-1,4)-beta-D-mannosyl-1,4-N-acetyl-beta-D-glucosaminyl-R [extracellular space]

1137. release of nicotinamide at the basolateral surface (NCAMDe)
   Nicotinamide [cytosol] ⇌ Nicotinamide [extracellular space]

1138. ammonia transport via proton antiport (NH4t3r)
   Ammonium [cytosol] + proton [extracellular space] ⇌ proton [cytosol] + Ammonium [extracellular space]
   Genes: (100764399) or (100754688)

1139. xenobiotic transport (NIFEDIPINEte)
   Nifedipine c [extracellular space] ⇌ Nifedipine c [cytosol]
   Genes: 100682536

1140. NODe
   Nitric oxide [cytosol] ⇌ Nitric oxide [extracellular space]

1141. xenobiotic transport (NPTHLte)
   naphthalene [extracellular space] ⇌ naphthalene [cytosol]
   Genes: 100682536

1142. norepinephrine sulfate transport (diffusion) (NRPPHRSFt)
   Sulfate derivative of norepinephrine [cytosol] → Sulfate derivative of norepinephrine [extracellular space]

1143. superoxide anion transport via diffusion (extracellular) (O2St)
   superoxide [cytosol] ⇌ superoxide [extracellular space]